bin39.mdl (vicru93/Community-scale-metabolic-modelling-in-AD): Cell Envelope Biosynthesis
Organism: an organism or community that the file does not name
4 reactions and 2 genes.
The model file names no subsystems; reactions are grouped by the subsystem or pathway that their identifiers have in BiGG, VMH, KEGG or MetaCyc, so a group may be only a fragment of its pathway.

1. 3-hydroxyacyl-[acyl-carrier-protein] dehydratase (n-C12:1) (rxn07976_c0), EC 4.2.1.61
   (R)-3-hydroxy-cis-dodec-5-enoyl-[acyl-carrier protein] <-> H2O + trans-3-cis-5-dodecenoyl-[acyl-carrier protein]  (cytosol)
   Genes: bin39.fa_assembly.RAST.CDS.1671_mRNA and bin39.fa_assembly.RAST.CDS.1671
   MetaNetX MNXR94878

2. 3-hydroxyacyl-[acyl-carrier-protein] dehydratase (n-C18:0) (rxn07979_c0), EC 4.2.1.61
   R-3-Hydroxyoctadecanoyl-acyl-carrierprotein- <-> H2O + trans-octadec-2-enoyl-[acyl-carrier protein]  (cytosol)
   Genes: bin39.fa_assembly.RAST.CDS.1671_mRNA and bin39.fa_assembly.RAST.CDS.1671

3. 3-hydroxyacyl-[acyl-carrier-protein] dehydratase (n-C14:1) (rxn07977_c0), EC 4.2.1.61
   (R)-3-hydroxy-cis-myristol-7-eoyl-[acyl-carrier protein] <-> H2O + trans-3-cis-7-myristoleoyl-[acyl-carrier protein]  (cytosol)
   Genes: bin39.fa_assembly.RAST.CDS.1671_mRNA and bin39.fa_assembly.RAST.CDS.1671
   MetaNetX MNXR94880

4. acyl-[acyl-carrier-protein] synthetase  (n-C8:0) (rxn08022_c0), EC 6.2.1.20, 6.2.1.47
   octanoate + ATP + ACP -> PPi + AMP + H+ + Octanoyl-ACP  (cytosol)
   Rhea 28023; MetaNetX MNXR121825